GCF_012317185.1 (pascalaldo/bigg_models_data): Oxidative Phosphorylation
Organism: an organism or community that the file does not name
7 reactions and 18 genes.
The model file names no subsystems; reactions are grouped by the subsystem or pathway that their identifiers have in BiGG, VMH, KEGG or MetaCyc, so a group may be only a fragment of its pathway.

- ADP [cytosol] + 4 H+ [periplasm] + Phosphate [cytosol] <-> ATP [cytosol] + H2O [cytosol] + 3 H+ [cytosol]. ATP synthase (four protons for one ATP) (periplasm) (EC 3.6.3.14), encoded by CLOINNGCF_012317185_01325 or (CLOINNGCF_012317185_01320 and CLOINNGCF_012317185_01325).
- ATP [cytosol] + Calcium [extracellular space] + H2O [cytosol] -> ADP [cytosol] + Calcium [cytosol] + H+ [cytosol] + Phosphate [cytosol]. Calcium transport via ABC system (EC 3.6.3.8), encoded by CLOINNGCF_012317185_07060 or CLOINNGCF_012317185_08230.
- 5 H+ + 3 NADH + Nitrite -> 2 H2O + 3 NAD+ + Ammonium in the cytosol. Nitrite Reductase (NADH) (EC 1.7.1.15, 1.7.1.4), encoded by CLOINNGCF_012317185_09415 or CLOINNGCF_012317185_10515.
- 2 O2 + Ubiquinol-8 -> 2 H+ + 2 Superoxide anion + Ubiquinone-8 in the cytosol. Quinol monooxygenase (Ubiquinol-8), no gene assigned.
- H+ + NADPH + Oxidized thioredoxin -> NADP+ + Reduced thioredoxin in the cytosol. Thioredoxin reductase (NADPH) (EC 1.6.4.5, 1.8.1.9), encoded by CLOINNGCF_012317185_04125 or CLOINNGCF_012317185_04130 or CLOINNGCF_012317185_06345 or CLOINNGCF_012317185_06355 or CLOINNGCF_012317185_06880 or CLOINNGCF_012317185_07815 or CLOINNGCF_012317185_09995 or CLOINNGCF_012317185_20200 or CLOINNGCF_012317185_22595 or CLOINNGCF_012317185_22600.
- 2 H+ [cytosol] + Menaquinol 8 [cytosol] + 0.5 O2 [cytosol] -> H2O [cytosol] + 2 H+ [periplasm] + Menaquinone 8 [cytosol]. Cytochrome oxidase bd (menaquinol-8: 2 protons) (periplasm), encoded by CLOINNGCF_012317185_01060.
- H+ + Menaquinone 8 + NADPH -> Menaquinol 8 + NADP+ in the cytosol. NADPH Quinone Reductase (Menaquinone-8), encoded by CLOINNGCF_012317185_19510.

Genes: CLOINNGCF_012317185_01325, CLOINNGCF_012317185_01320, CLOINNGCF_012317185_07060, CLOINNGCF_012317185_08230, CLOINNGCF_012317185_01060, CLOINNGCF_012317185_19510, CLOINNGCF_012317185_09415, CLOINNGCF_012317185_10515, CLOINNGCF_012317185_04125, CLOINNGCF_012317185_04130, CLOINNGCF_012317185_06345, CLOINNGCF_012317185_06355, CLOINNGCF_012317185_06880, CLOINNGCF_012317185_07815, CLOINNGCF_012317185_09995, CLOINNGCF_012317185_20200, CLOINNGCF_012317185_22595, CLOINNGCF_012317185_22600